One subsystem of 2420309.3 (emmamglass/PATHGENN), a genome-scale metabolic model of Streptococcus sp. FDAARGOS_521: 13 reactions and 5 genes.
The model file names no subsystems; reactions are grouped by the subsystem or pathway that their identifiers have in BiGG, VMH, KEGG or MetaCyc, so a group may be only a fragment of its pathway.
The model names genes by KEGG entries, such as sag:SAG1673. These are probably homologs, not this organism's own genes.

reaction | equation | compartment | EC | gene rule | PMID
(2S,3S)-3-hydroxy-2-methylbutanoyl-CoA:NAD+ oxidoreductase | 2-methyl-3-hydroxy-butyryl-CoA + NAD <=> 2-Methylacetoacetyl-CoA + NADH + H+ | cytosol | 1.1.1.178, 1.1.1.35 | sag:SAG1673 | -
3-Hydroxy-2-methylpropanoate:NAD+ oxidoreductase | (2R)-3-hydroxy-2-methylpropanoate + NAD <=> (2S)-2-methyl-3-oxopropanoate + NADH + H+ | cytosol | 1.1.1.31, 1.1.1.35 | sag:SAG1673 | -
(R)-Methylmalonyl-Coa Coa-Carbonylmutase | L-methylmalonyl-CoA <=> Succinyl-CoA | cytosol | 5.4.99.2 | lis:LIL_20263 | -
Valine Transaminase | 2-Oxoglutarate + L-Valine <=> L-Glutamate + 3-Methyl-2-oxobutanoate | cytosol | 2.6.1.42, 2.6.1.6 | sag:SAG1152 | -
Isoleucine Transaminase | L-Isoleucine + 2-Oxoglutarate <=> 3MOP + L-Glutamate | cytosol | 2.6.1.42 | sag:SAG1152 | -
BRANCHED-CHAINAMINOTRANSFERLEU-RXN | L-Leucine + 2-Oxoglutarate <=> 4MOP + L-Glutamate | cytosol | 2.6.1.42, 2.6.1.6, 2.6.1.67 | sag:SAG1152 | -
3-methyl-2-oxobutanoate dehydrogenase, 4-Methyl-2-oxopentanoate transforming | TPP + H+ + 4MOP <=> 3-Methyl-1-hydroxybutyl-TPP + CO2 | cytosol | 1.2.4.4 | vbs:EGM51_15505 | -
3-methyl-2-oxobutanoate dehydrogenase, 3-Methyl-2-oxopentanoate transforming | TPP + H+ + 3MOP <=> 2-Methyl-1-hydroxybutyl-TPP + CO2 | cytosol | 1.2.4.4 | vbs:EGM51_15505 | -
3-methyl-2-oxobutanoate dehydrogenase | TPP + H+ + 3-Methyl-2-oxobutanoate <=> CO2 + 2-Methyl-1-hydroxypropyl-TPP | cytosol | 1.2.4.4 | vbs:EGM51_15505 | -
3-methyl-2-oxobutanoate dehydrogenase, 2-Methyl-1-hydroxypropyl-ThPP transforming | 2-Methyl-1-hydroxypropyl-TPP + Lipoamide <=> TPP + S-(2-Methylpropionyl)-dihydrolipoamide | cytosol | 1.2.4.4 | vbs:EGM51_15505 | -
(S)-3-Hydroxyisobutyryl-CoA hydro-lyase | Methacrylyl-CoA + H2O <=> (S)-3-Hydroxyisobutyryl-CoA | cytosol | 4.2.1.17 | dex:HWD60_13890 | -
Enoyl-Coa Hydratase, 3-Hydroxyisovaleryl-Coa Forming | Dimethylacryloyl-CoA + H2O <=> 3-Hydroxyisovaleryl-CoA | cytosol | 4.2.1.17 | dex:HWD60_13890 | -
Unsaturated Acyl-Coa Hydratase | 2-methyl-3-hydroxy-butyryl-CoA <=> Tiglyl-CoA + H2O | cytosol | 4.2.1.17 | dex:HWD60_13890 | -

Genes: sag:SAG1673, lis:LIL_20263, sag:SAG1152, dex:HWD60_13890, vbs:EGM51_15505

Subsystem: Valine, leucine and isoleucine degradation